A KEGG organism pathway
Organism: Fermentimonas caenicola (Prokaryotes > Bacteria > Bacteroidota > Fermentimonas)
Genes are placed on KEGG's reference pathway by orthology. The organism may not use every step.
Only part of this genome's gene assignments is listed here.

[Reaction sequence 1]
1) beta-D-Glucose 6-phosphate <=> D-Glucono-1,5-lactone 6-phosphate. beta-D-Glucose 6-phosphate + NADP+ <=> D-Glucono-1,5-lactone 6-phosphate + NADPH + H+ (R02736, EC 1.1.1.363, 1.1.1.49). Catalysed by glucose-6-phosphate 1-dehydrogenase: zwf (ING2E5B_0136). Alternatively: beta-D-Glucose 6-phosphate + NAD+ <=> D-Glucono-1,5-lactone 6-phosphate + NADH + H+ (R10907, EC 1.1.1.363). Catalysed by glucose-6-phosphate 1-dehydrogenase: zwf.
2) D-Glucono-1,5-lactone 6-phosphate <=> 6-Phospho-D-gluconate. D-Glucono-1,5-lactone 6-phosphate + H2O <=> 6-Phospho-D-gluconate (R02035, EC 3.1.1.31). Catalysed by 6-phosphogluconolactonase: ING2E5B_1245.
3) 6-Phospho-D-gluconate <=> D-Ribulose 5-phosphate. 6-Phospho-D-gluconate + NADP+ <=> D-Ribulose 5-phosphate + CO2 + NADPH + H+ (R01528, EC 1.1.1.44). Catalysed by 6-phosphogluconate dehydrogenase: PGD (ING2E5B_2328). Alternatively: 6-Phospho-D-gluconate + NAD+ <=> D-Ribulose 5-phosphate + CO2 + NADH + H+ (R10221, EC 1.1.1.343). Catalysed by 6-phosphogluconate dehydrogenase: PGD.

[Reaction sequence 2]
1) Acetyl-CoA <=> Acetyl phosphate. Acetyl-CoA + Orthophosphate <=> CoA + Acetyl phosphate (R00230, EC 2.3.1.8). Catalysed by phosphate acetyltransferase: ptaT (ING2E5B_0144).
2) Acetyl phosphate <=> Acetate. ATP + Acetate <=> ADP + Acetyl phosphate (R00315, EC 2.7.2.1). Catalysed by acetate kinase: ackA (ING2E5B_0142).

[Reaction sequence 3]
1) (S)-Malate <=> Pyruvate + CO2. (S)-Malate + NADP+ <=> Pyruvate + CO2 + NADPH + H+ (R00216, EC 1.1.1.40). Catalysed by malate dehydrogenase (oxaloacetate-decarboxylating)(NADP+): maeB (ING2E5B_0787).
2) Pyruvate <=> Phosphoenolpyruvate. ATP + Pyruvate + Orthophosphate <=> AMP + Phosphoenolpyruvate + Diphosphate (R00206, EC 2.7.9.1). Catalysed by pyruvate, orthophosphate dikinase: ppdK (ING2E5B_1990).

[Reaction sequence 4 (genes listed for only part of it)]
1) Acetyl-CoA <=> Pyruvate. 2 Reduced ferredoxin + Acetyl-CoA + CO2 + 2 H+ <=> 2 Oxidized ferredoxin + Pyruvate + CoA (R01196, EC 1.2.7.1, 1.2.7.11). Catalysed by 2-oxoglutarate/2-oxoacid ferredoxin oxidoreductase subunit alpha: vorB (ING2E5B_0401), korA (ING2E5B_1556); pyruvate-ferredoxin/flavodoxin oxidoreductase: nifJ (ING2E5B_0258). Alternatively: Pyruvate + CoA + Oxidized flavodoxin <=> Acetyl-CoA + CO2 + Reduced flavodoxin (R10866, EC 1.2.8.1). Catalysed by pyruvate-ferredoxin/flavodoxin oxidoreductase: nifJ.
2) Pyruvate <=> Phosphoenolpyruvate. Reaction R00206 (ppdK), as in step 2 of reaction sequence 3.
3) Phosphoenolpyruvate <=> Oxaloacetate. Reaction R00345.
4) Oxaloacetate <=> (S)-Malate. (S)-Malate + NAD+ <=> Oxaloacetate + NADH + H+ (R00342, EC 1.1.1.37). Catalysed by malate dehydrogenase: mdh (ING2E5B_1765).
5) (S)-Malate <=> Fumarate. (S)-Malate <=> Fumarate + H2O (R01082, EC 4.2.1.2). Catalysed by fumarate hydratase, class I: fumA (ING2E5B_2340); fumarate hydratase, class II: fumC (ING2E5B_2339).
6) Fumarate <=> Succinate. Quinone + Succinate <=> Hydroquinone + Fumarate (R02164, EC 1.3.5.1). Catalysed by succinate dehydrogenase flavoprotein subunit: sdhA (ING2E5B_0057); succinate dehydrogenase iron-sulfur subunit: frdB (ING2E5B_0056); succinate dehydrogenase cytochrome b subunit: sdhC (ING2E5B_0058).
7) Succinate <=> Succinyl-CoA. ATP + Succinate + CoA <=> ADP + Orthophosphate + Succinyl-CoA (R00405, EC 6.2.1.5). Catalysed by succinyl-CoA synthetase alpha subunit: sucD (ING2E5B_0374); succinyl-CoA synthetase beta subunit: sucC (ING2E5B_0375).
8) Succinyl-CoA <=> 2-Oxoglutarate. 2 Reduced ferredoxin + Succinyl-CoA + CO2 + 2 H+ <=> 2 Oxidized ferredoxin + 2-Oxoglutarate + CoA (R01197, EC 1.2.7.11, 1.2.7.3). Catalysed by 2-oxoglutarate/2-oxoacid ferredoxin oxidoreductase subunit alpha: vorB, korA.
9) 2-Oxoglutarate <=> Isocitrate. Isocitrate + NADP+ <=> 2-Oxoglutarate + CO2 + NADPH + H+ (R00267, EC 1.1.1.42). Catalysed by isocitrate dehydrogenase: icd1 (ING2E5B_1671), icd3 (ING2E5B_1673).
10) Isocitrate <=> cis-Aconitate. Isocitrate <=> cis-Aconitate + H2O (R01900, EC 4.2.1.3). Catalysed by aconitate hydratase A / 2-methylisocitrate dehydratase: aco2 (ING2E5B_1674).
11) cis-Aconitate <=> Citrate. Citrate <=> cis-Aconitate + H2O (R01325, EC 4.2.1.3). Catalysed by aconitate hydratase A / 2-methylisocitrate dehydratase: aco2.
12) Citrate <=> (3S)-Citryl-CoA. Reaction R01322.
13) (3S)-Citryl-CoA <=> Oxaloacetate + Acetyl-CoA. Reaction R00354.

[Reaction sequence 5 (genes listed for only part of it)]
1) beta-D-Glucose 6-phosphate <=> D-Glucono-1,5-lactone 6-phosphate. Reaction R02736 (zwf), as in step 1 of reaction sequence 1. Alternatively: Reaction R10907 (zwf), as in step 1 of reaction sequence 1.
2) D-Glucono-1,5-lactone 6-phosphate <=> 6-Phospho-D-gluconate. Reaction R02035 (ING2E5B_1245), as in step 2 of reaction sequence 1.
3) 6-Phospho-D-gluconate <=> D-Ribulose 5-phosphate. Reaction R01528 (PGD), as in step 3 of reaction sequence 1. Alternatively: Reaction R10221 (PGD), as in step 3 of reaction sequence 1.
4) D-Ribulose 5-phosphate <=> D-Xylulose 5-phosphate (R01529, EC 5.1.3.1). Catalysed by ribulose-phosphate 3-epimerase: rpe (ING2E5B_2450).
5) From the product of step 3: D-Ribulose 5-phosphate <=> D-Ribose 5-phosphate. D-Ribose 5-phosphate <=> D-Ribulose 5-phosphate (R01056, EC 5.3.1.6). Catalysed by ribose 5-phosphate isomerase B: ING2E5B_1370.
6) D-Ribose 5-phosphate + D-Xylulose 5-phosphate <=> Sedoheptulose 7-phosphate + D-Glyceraldehyde 3-phosphate. Reaction R01641.
7) Sedoheptulose 7-phosphate + D-Glyceraldehyde 3-phosphate <=> D-Erythrose 4-phosphate + D-Fructose 6-phosphate. Reaction R08575.
8) D-Erythrose 4-phosphate + D-Xylulose 5-phosphate <=> D-Fructose 6-phosphate + D-Glyceraldehyde 3-phosphate. Reaction R01067.
9) D-Fructose 6-phosphate <=> alpha-D-Glucose 6-phosphate. alpha-D-Glucose 6-phosphate <=> D-Fructose 6-phosphate (R13199, EC 5.3.1.9). Catalysed by glucose-6-phosphate isomerase: pgi (ING2E5B_2388).
10) alpha-D-Glucose 6-phosphate <=> beta-D-Glucose 6-phosphate (R02739, EC 5.3.1.9). Catalysed by glucose-6-phosphate isomerase: pgi.

[Reaction sequence 6 (genes listed for only part of it)]
1) D-Ribulose 5-phosphate + Formaldehyde <=> D-arabino-Hex-3-ulose 6-phosphate. Reaction R05338.
2) D-arabino-Hex-3-ulose 6-phosphate <=> D-Fructose 6-phosphate. Reaction R05339.
3) D-Fructose 6-phosphate <=> D-Fructose 1,6-bisphosphate. ATP + D-Fructose 6-phosphate <=> ADP + D-Fructose 1,6-bisphosphate (R00756, EC 2.7.1.11). Catalysed by 6-phosphofructokinase 1: pfkA2 (ING2E5B_1564); ATP-dependent phosphofructokinase / diphosphate-dependent phosphofructokinase: pfkA3 (ING2E5B_2100).
4) D-Fructose 1,6-bisphosphate <=> D-Glyceraldehyde 3-phosphate. D-Fructose 1,6-bisphosphate <=> Glycerone phosphate + D-Glyceraldehyde 3-phosphate (R01068, EC 4.1.2.13). Catalysed by fructose-bisphosphate aldolase, class II: fba (ING2E5B_1064).

[Further reactions]
  Acetyl-CoA <=> Malonyl-CoA. ATP + Acetyl-CoA + HCO3- <=> ADP + Orthophosphate + Malonyl-CoA (R00742, EC 6.4.1.2). Catalysed by acetyl-CoA carboxylase, biotin carboxylase subunit: pycA (ING2E5B_1172).
  Propanoyl-CoA <=> (S)-Methylmalonyl-CoA. ATP + Propanoyl-CoA + HCO3- <=> ADP + Orthophosphate + (S)-Methylmalonyl-CoA (R01859, EC 6.4.1.3). Catalysed by propionyl-CoA carboxylase beta subunit: yqjD (ING2E5B_1174).
  (S)-Methylmalonyl-CoA <=> (R)-Methylmalonyl-CoA. (R)-Methylmalonyl-CoA <=> (S)-Methylmalonyl-CoA (R02765, EC 5.1.99.1). Catalysed by methylmalonyl-CoA/ethylmalonyl-CoA epimerase: ING2E5B_1565.
  (R)-Methylmalonyl-CoA <=> Succinyl-CoA (R00833, EC 5.4.99.2). Catalysed by methylmalonyl-CoA mutase: ING2E5B_1316.
  (2S)-Ethylmalonyl-CoA <=> (2R)-Ethylmalonyl-CoA (R09979, EC 5.1.99.1). Catalysed by methylmalonyl-CoA/ethylmalonyl-CoA epimerase: ING2E5B_1565.
  Oxaloacetate + Acetyl-CoA <=> Citrate. Citrate + CoA <=> Acetyl-CoA + H2O + Oxaloacetate (R00351, EC 2.3.3.5). Catalysed by 2-methylcitrate synthase: ING2E5B_1672.
  Isocitrate <=> Oxalosuccinate. Isocitrate + NADP+ <=> Oxalosuccinate + NADPH + H+ (R01899, EC 1.1.1.42). Catalysed by isocitrate dehydrogenase: icd1, icd3.
  Oxalosuccinate <=> 2-Oxoglutarate. Oxalosuccinate <=> 2-Oxoglutarate + CO2 (R00268, EC 1.1.1.42). Catalysed by isocitrate dehydrogenase: icd1, icd3.
  2-Oxoglutarate <=> L-Glutamate. L-Glutamate + NADP+ + H2O <=> 2-Oxoglutarate + Ammonia + NADPH + H+ (R00248, EC 1.4.1.13, 1.4.1.4). Catalysed by glutamate dehydrogenase (NADP+): gdh (ING2E5B_0326), gdhA (ING2E5B_2262); glutamate synthase (NADPH) large chain: gltB (ING2E5B_1877); glutamate synthase (NADPH) small chain: sudA (ING2E5B_1083), gltD (ING2E5B_1878).
  3-Phospho-D-glycerate <=> 3-Phospho-D-glyceroyl phosphate. ATP + 3-Phospho-D-glycerate <=> ADP + 3-Phospho-D-glyceroyl phosphate (R01512, EC 2.7.2.3). Catalysed by phosphoglycerate kinase: pgk (ING2E5B_0252).
  D-Glyceraldehyde 3-phosphate <=> Glycerone phosphate (R01015, EC 5.3.1.1). Catalysed by triosephosphate isomerase (TIM): tpiA (ING2E5B_0747).
  D-Erythrose 4-phosphate + Glycerone phosphate <=> Sedoheptulose 1,7-bisphosphate. Sedoheptulose 1,7-bisphosphate <=> Glycerone phosphate + D-Erythrose 4-phosphate (R01829, EC 4.1.2.13). Catalysed by fructose-bisphosphate aldolase, class II: fba.
  Glycine <=> L-Serine. 5,10-Methylenetetrahydrofolate + Glycine + H2O <=> Tetrahydrofolate + L-Serine (R00945, EC 2.1.2.1). Catalysed by glycine hydroxymethyltransferase: glyA (ING2E5B_0190).
  2-Phospho-D-glycerate <=> Phosphoenolpyruvate. 2-Phospho-D-glycerate <=> Phosphoenolpyruvate + H2O (R00658, EC 4.2.1.11). Catalysed by enolase 1/2/3: eno (ING2E5B_1767).
  Acetate <=> Acetyl-CoA. ATP + Acetate + CoA <=> AMP + Diphosphate + Acetyl-CoA (R00235, EC 6.2.1.1). Catalysed by acetyl-CoA synthetase: Acsm4 (ING2E5B_1296), acsA1 (ING2E5B_2177), acsA3 (ING2E5B_2372).
  Formate + Tetrahydrofolate <=> 10-Formyltetrahydrofolate. Tetrahydrofolate + Formate + ATP <=> ADP + Orthophosphate + 10-Formyltetrahydrofolate (R00943, EC 6.3.4.3). Catalysed by formate--tetrahydrofolate ligase: fhs (ING2E5B_1333).
  10-Formyltetrahydrofolate <=> 5,10-Methenyltetrahydrofolate. 5,10-Methenyltetrahydrofolate + H2O <=> 10-Formyltetrahydrofolate + H+ (R01655, EC 3.5.4.9). Catalysed by methylenetetrahydrofolate dehydrogenase (NADP+) / methenyltetrahydrofolate cyclohydrolase: folD (ING2E5B_1628).
  5,10-Methenyltetrahydrofolate <=> 5,10-Methylenetetrahydrofolate. 5,10-Methylenetetrahydrofolate + NADP+ <=> 5,10-Methenyltetrahydrofolate + NADPH (R01220, EC 1.5.1.5). Catalysed by methylenetetrahydrofolate dehydrogenase (NADP+) / methenyltetrahydrofolate cyclohydrolase: folD.
  (2R)-3-Sulfolactate <=> 3-Sulfopyruvate. (2R)-3-Sulfolactate + NAD+ <=> 3-Sulfopyruvate + NADH + H+ (R07136, EC 1.1.1.37). Catalysed by malate dehydrogenase: mdh.
  L-Aspartate <=> 4-Phospho-L-aspartate. ATP + L-Aspartate <=> ADP + 4-Phospho-L-aspartate (R00480, EC 2.7.2.4). Catalysed by aspartate kinase: ING2E5B_0028; bifunctional aspartokinase / homoserine dehydrogenase 1: thrA (ING2E5B_2217).
  4-Phospho-L-aspartate <=> L-Aspartate 4-semialdehyde. L-Aspartate 4-semialdehyde + Orthophosphate + NADP+ <=> 4-Phospho-L-aspartate + NADPH + H+ (R02291, EC 1.2.1.11). Catalysed by aspartate-semialdehyde dehydrogenase: asd (ING2E5B_1847).
  D-Galacturonate <=> D-Tagaturonate (R01983, EC 5.3.1.12). Catalysed by glucuronate isomerase: uxaC (ING2E5B_2325).
  Oxaloacetate <=> Phosphoenolpyruvate. ATP + Oxaloacetate <=> ADP + Phosphoenolpyruvate + CO2 (R00341, EC 4.1.1.49). Catalysed by phosphoenolpyruvate carboxykinase (ATP): pckA (ING2E5B_2093).
  Nitrite <=> Ammonia. Ammonia + 2 H2O + 6 Ferricytochrome c <=> Nitrite + 6 Ferrocytochrome c + 6 H+ (R05712, EC 1.7.2.2). Catalysed by nitrite reductase (cytochrome c-552): nrfA (ING2E5B_1873).
  (Z)-But-2-ene-1,2,3-tricarboxylate <=> (2S,3R)-3-Hydroxybutane-1,2,3-tricarboxylate. (2S,3R)-3-Hydroxybutane-1,2,3-tricarboxylate <=> (Z)-But-2-ene-1,2,3-tricarboxylate + H2O (R04425, EC 4.2.1.99). Catalysed by aconitate hydratase A / 2-methylisocitrate dehydratase: aco2.
  Pyruvate <=> Phosphoenolpyruvate. ATP + Pyruvate <=> ADP + Phosphoenolpyruvate (R00200, EC 2.7.1.40). Catalysed by pyruvate kinase: pyk (ING2E5B_0260).
  Pyruvate <=> Acetyl-CoA. Pyruvate + CoA + NAD+ <=> Acetyl-CoA + CO2 + NADH + H+ (R00209, EC 1.2.1.104). Catalysed by pyruvate dehydrogenase E1 component subunit alpha: pdhA (ING2E5B_1459), acoA (ING2E5B_1730); pyruvate dehydrogenase E1 component subunit beta: pdhB1 (ING2E5B_1458), pdhB3 (ING2E5B_1729); pyruvate dehydrogenase E2 component (dihydrolipoyllysine-residue acetyltransferase): ING2E5B_1457, acoC (ING2E5B_1728).
  Pyruvate <=> Acetyl-CoA. Acetyl-CoA + Formate <=> CoA + Pyruvate (R00212, EC 2.3.1.54). Catalysed by formate C-acetyltransferase: pflB (ING2E5B_0477).
  L-Glutamate <=> L-Glutamine. 2 L-Glutamate + NADP+ <=> L-Glutamine + 2-Oxoglutarate + NADPH + H+ (R00114, EC 1.4.1.13). Catalysed by glutamate synthase (NADPH) large chain: gltB; glutamate synthase (NADPH) small chain: sudA, gltD.
  2-Oxoglutarate <=> Succinyl-CoA. 2-Oxoglutarate + CoA + NAD+ <=> Succinyl-CoA + CO2 + NADH + H+ (R08549, EC 1.2.1.105). Catalysed by 2-oxoglutarate dehydrogenase E1 component: odhA (ING2E5B_2414).
  L-Glutamate <=> L-Glutamyl-tRNA(Glu). tRNA(Glu) + L-Glutamate + ATP <=> L-Glutamyl-tRNA(Glu) + Diphosphate + AMP (R05578, EC 6.1.1.17). Catalysed by glutamyl-tRNA synthetase: gltX (ING2E5B_1905).
  Hydroxymethylbilane <=> Uroporphyrinogen III. Hydroxymethylbilane <=> Uroporphyrinogen III + H2O (R03165, EC 4.2.1.75). Catalysed by uroporphyrinogen-III synthase: hemD (ING2E5B_0170).
  Glycerone phosphate <=> Methylglyoxal. Glycerone phosphate <=> Methylglyoxal + Orthophosphate (R01016, EC 4.2.3.3). Catalysed by methylglyoxal synthase: mgsA (ING2E5B_1192).
  D-Fructose 6-phosphate <=> D-Fructose 1,6-bisphosphate. Diphosphate + D-Fructose 6-phosphate <=> Orthophosphate + D-Fructose 1,6-bisphosphate (R00764, EC 2.7.1.90). Catalysed by diphosphate-dependent phosphofructokinase: PFP-BETA2 (ING2E5B_2413); ATP-dependent phosphofructokinase / diphosphate-dependent phosphofructokinase: pfkA3.
  D-Ribose 5-phosphate <=> 5-Phospho-alpha-D-ribose 1-diphosphate. ATP + D-Ribose 5-phosphate <=> AMP + 5-Phospho-alpha-D-ribose 1-diphosphate (R01049, EC 2.7.6.1). Catalysed by ribose-phosphate pyrophosphokinase: prs (ING2E5B_1007).
  Glutaconyl-1-CoA <=> Crotonoyl-CoA. Glutaconyl-1-CoA <=> Crotonoyl-CoA + CO2 (R03028, EC 1.3.8.6, 7.2.4.5). Catalysed by carboxybiotin decarboxylase: ING2E5B_1569, gcdB (ING2E5B_1570), ING2E5B_1666; glutaconyl-CoA/methylmalonyl-CoA decarboxylase subunit gamma: ING2E5B_1568.
  Hydrogen sulfide + O-Acetyl-L-serine <=> Acetate + L-Cysteine. O-Acetyl-L-serine + Hydrogen sulfide <=> L-Cysteine + Acetate (R00897, EC 2.5.1.47). Catalysed by cysteine synthase: cysK1 (ING2E5B_0928), cysK3 (ING2E5B_1823).
  L-Serine <=> 5,10-Methylenetetrahydromethanopterin. L-Serine + 5,6,7,8-Tetrahydromethanopterin <=> 5,10-Methylenetetrahydromethanopterin + Glycine + H2O (R09099, EC 2.1.2.1). Catalysed by glycine hydroxymethyltransferase: glyA.
  2-Phospho-D-glycerate <=> 3-Phospho-D-glycerate (R01518, EC 5.4.2.11, 5.4.2.12). Catalysed by 2,3-bisphosphoglycerate-dependent phosphoglycerate mutase: gpmA (ING2E5B_2074); 2,3-bisphosphoglycerate-independent phosphoglycerate mutase: apgM (ING2E5B_2218).
  alpha-D-Glucose 6-phosphate <=> beta-D-Fructose 6-phosphate (R02740, EC 5.3.1.9). Catalysed by glucose-6-phosphate isomerase: pgi.
  L-Aspartate 4-semialdehyde <=> (2S,4S)-4-Hydroxy-2,3,4,5-tetrahydrodipicolinate. L-Aspartate 4-semialdehyde + Pyruvate <=> (2S,4S)-4-Hydroxy-2,3,4,5-tetrahydrodipicolinate + H2O (R10147, EC 4.3.3.7). Catalysed by 4-hydroxy-tetrahydrodipicolinate synthase: dapA (ING2E5B_2404).
  Ammonia <=> L-Glutamine. ATP + L-Glutamate + Ammonia <=> ADP + Orthophosphate + L-Glutamine (R00253, EC 6.3.1.2). Catalysed by glutamine synthetase: glnA1 (ING2E5B_1876), glnA3 (ING2E5B_1880).
  3'-Phosphoadenylyl sulfate <=> Adenylyl sulfate. 3'-Phosphoadenylyl sulfate + H2O <=> Adenylyl sulfate + Orthophosphate (R00508, EC 3.1.3.7). Catalysed by bifunctional oligoribonuclease and PAP phosphatase NrnA: ING2E5B_2448.
  UDP-glucose <=> UDP-glucuronate. UDP-glucose + H2O + 2 NAD+ <=> UDP-glucuronate + 2 NADH + 2 H+ (R00286, EC 1.1.1.22). Catalysed by UDPglucose 6-dehydrogenase: udg (ING2E5B_0264).
  O-Phospho-L-serine <=> L-Serine. O-Phospho-L-serine + H2O <=> L-Serine + Orthophosphate (R00582, EC 3.1.3.3). Catalysed by phosphoserine phosphatase: ING2E5B_0384.
  D-Fructose 1-phosphate <=> Glycerone phosphate. D-Fructose 1-phosphate <=> Glycerone phosphate + D-Glyceraldehyde (R02568, EC 4.1.2.13). Catalysed by fructose-bisphosphate aldolase, class II: fba.
  alpha-D-Glucose <=> beta-D-Glucose (R01602, EC 5.1.3.3). Catalysed by aldose 1-epimerase: ING2E5B_1379.
  beta-D-Glucose <=> beta-D-Glucose 6-phosphate. ATP + beta-D-Glucose <=> ADP + beta-D-Glucose 6-phosphate (R01600, EC 2.7.1.2). Catalysed by glucokinase: ING2E5B_0547, ING2E5B_1462.
  alpha-D-Glucose <=> alpha-D-Glucose 6-phosphate. ATP + alpha-D-Glucose <=> ADP + alpha-D-Glucose 6-phosphate (R01786, EC 2.7.1.2). Catalysed by glucokinase: ING2E5B_0547, ING2E5B_1462.
  myo-Inositol <=> 2,4,6/3,5-Pentahydroxycyclohexanone. myo-Inositol + NAD+ <=> 2,4,6/3,5-Pentahydroxycyclohexanone + NADH + H+ (R01183, EC 1.1.1.18). Catalysed by myo-inositol 2-dehydrogenase / D-chiro-inositol 1-dehydrogenase: ING2E5B_1431, ING2E5B_1441.
  D-Glucuronate <=> D-Fructuronate (R01482, EC 5.3.1.12). Catalysed by glucuronate isomerase: uxaC.
  Pyridoxamine <=> Pyridoxal. Pyridoxamine + H2O + Oxygen <=> Pyridoxal + Ammonia + Hydrogen peroxide (R01710, EC 1.4.3.5). Catalysed by pyridoxamine 5'-phosphate oxidase: pdxH (ING2E5B_0433).
  Pyridoxine <=> Pyridoxal. Pyridoxine + Oxygen <=> Pyridoxal + Hydrogen peroxide (R01711, EC 1.4.3.5). Catalysed by pyridoxamine 5'-phosphate oxidase: pdxH.
  O-Phospho-L-homoserine <=> L-Threonine. O-Phospho-L-homoserine + H2O <=> L-Threonine + Orthophosphate (R01466, EC 4.2.3.1). Catalysed by threonine synthase: thrC (ING2E5B_2219).
  L-Homoserine <=> L-Aspartate 4-semialdehyde. L-Homoserine + NAD+ <=> L-Aspartate 4-semialdehyde + NADH + H+ (R01773, EC 1.1.1.3). Catalysed by bifunctional aspartokinase / homoserine dehydrogenase 1: thrA.
  L-Homoserine <=> L-Aspartate 4-semialdehyde. L-Homoserine + NADP+ <=> L-Aspartate 4-semialdehyde + NADPH + H+ (R01775, EC 1.1.1.3). Catalysed by bifunctional aspartokinase / homoserine dehydrogenase 1: thrA.
  L-Homoserine <=> O-Succinyl-L-homoserine. Succinyl-CoA + L-Homoserine <=> CoA + O-Succinyl-L-homoserine (R01777, EC 2.3.1.46). Catalysed by homoserine O-succinyltransferase/O-acetyltransferase: metA (ING2E5B_1243).
  L-Rhamnose <=> L-Rhamnulose (R02437, EC 5.3.1.14). Catalysed by L-rhamnose isomerase: rhaA (ING2E5B_1593).
  L-Rhamnulose <=> L-Rhamnulose 1-phosphate. ATP + L-Rhamnulose <=> ADP + L-Rhamnulose 1-phosphate (R03014, EC 2.7.1.5). Catalysed by rhamnulokinase: rhaB (ING2E5B_1592).
  LL-2,6-Diaminoheptanedioate <=> meso-2,6-Diaminoheptanedioate (R02735, EC 5.1.1.7). Catalysed by diaminopimelate epimerase: dapF (ING2E5B_2301).
  meso-2,6-Diaminoheptanedioate <=> L-Lysine. meso-2,6-Diaminoheptanedioate <=> L-Lysine + CO2 (R00451, EC 4.1.1.20). Catalysed by diaminopimelate decarboxylase: lysA (ING2E5B_0302).
  L-Fucose <=> L-Fuculose (R03163, EC 5.3.1.25, 5.3.1.3). Catalysed by L-fucose/D-arabinose isomerase: fucI (ING2E5B_2254).
  2-Carboxy-2,5-dihydro-5-oxofuran-2-acetate <=> 2-Oxo-2,3-dihydrofuran-5-acetate. 2-Carboxy-2,5-dihydro-5-oxofuran-2-acetate <=> 2-Oxo-2,3-dihydrofuran-5-acetate + CO2 (R03470, EC 4.1.1.44). Catalysed by 4-carboxymuconolactone decarboxylase: ING2E5B_1973.
  D-Allose 6-phosphate <=> D-Allulose 6-phosphate (R09030, EC 5.3.1.6). Catalysed by ribose 5-phosphate isomerase B: ING2E5B_1370.
  O-Phospho-L-serine <=> 3-Phosphonooxypyruvate. O-Phospho-L-serine + 2-Oxoglutarate <=> 3-Phosphonooxypyruvate + L-Glutamate (R04173, EC 2.6.1.52). Catalysed by phosphoserine aminotransferase: serC (ING2E5B_0317).
  2,3,4,5-Tetrahydrodipicolinate <=> (2S,4S)-4-Hydroxy-2,3,4,5-tetrahydrodipicolinate. 2,3,4,5-Tetrahydrodipicolinate + NAD+ + H2O <=> (2S,4S)-4-Hydroxy-2,3,4,5-tetrahydrodipicolinate + NADH + H+ (R04198, EC 1.17.1.8). Catalysed by 4-hydroxy-tetrahydrodipicolinate reductase: dapB (ING2E5B_1902).
  2,3,4,5-Tetrahydrodipicolinate <=> (2S,4S)-4-Hydroxy-2,3,4,5-tetrahydrodipicolinate. 2,3,4,5-Tetrahydrodipicolinate + NADP+ + H2O <=> (2S,4S)-4-Hydroxy-2,3,4,5-tetrahydrodipicolinate + NADPH + H+ (R04199, EC 1.17.1.8). Catalysed by 4-hydroxy-tetrahydrodipicolinate reductase: dapB.
  N-Succinyl-LL-2,6-diaminoheptanedioate <=> N-Succinyl-2-L-amino-6-oxoheptanedioate. N-Succinyl-LL-2,6-diaminoheptanedioate + 2-Oxoglutarate <=> N-Succinyl-2-L-amino-6-oxoheptanedioate + L-Glutamate (R04475, EC 2.6.1.17). Catalysed by acetylornithine/N-succinyldiaminopimelate aminotransferase: argD (ING2E5B_0151).
  1D-chiro-Inositol <=> 1-Keto-D-chiro-inositol. 1D-chiro-Inositol + NAD+ <=> 1-Keto-D-chiro-inositol + NADH + H+ (R09951, EC 1.1.1.369). Catalysed by myo-inositol 2-dehydrogenase / D-chiro-inositol 1-dehydrogenase: ING2E5B_1431, ING2E5B_1441.

[Other genes on the map]
  kduI (ING2E5B_2323): 4-deoxy-L-threo-5-hexosulose-uronate ketol-isomerase [K01815; EC 5.3.1.17]

The pathway described above: Microbial metabolism in diverse environments - Fermentimonas caenicola
KEGG pathway pbt01120
Class: Pathway map

[Modules complete in this genome]
  Pentose phosphate pathway, oxidative phase, glucose-6P => ribulose-5P (M00006)
  Phosphate acetyltransferase-acetate kinase pathway, acetyl-CoA => acetate (M00579)
  CAM (Crassulacean acid metabolism), light (M00169)
